folate polyglutamylation in an organism or community that the file does not name
Subsystem of Pelethenecus_faecipullorum_corn_gapFilled_adapted (ParkinsonLab/Chicken_microbiome), a genome-scale metabolic model of an organism or community that the file does not name. It holds 5 reactions and 3 genes.

- ATP + L-Glutamate + Tetrahydrofolate => ADP + Phosphate + H+ + THF-L-glutamate in the cytosol. Tetrahydrofolate:L-glutamate gamma-ligase (ADP-forming) (EC 6.3.2.17), encoded by k141_101_60069_61298.
- ATP + Formate + Tetrahydrofolate => ADP + Phosphate + 10-Formyltetrahydrofolate in the cytosol. Formate:tetrahydrofolate ligase (ADP-forming) (EC 6.3.4.3), encoded by k141_119_68601_70265. KEGG R00943; MetaNetX MNXR99672.
- ATP + L-Glutamate + 10-Formyltetrahydrofolate => ADP + Phosphate + H+ + 10-Formyl-THF-L-glutamate in the cytosol. 10-Formyltetrahydrofolate:L-glutamate ligase (ADP-forming) (EC 6.3.2.12), encoded by k141_101_60066_61292. MetaNetX MNXR107108.
- ATP + L-Glutamate + 10-Formyl-THF-L-glutamate => ADP + Phosphate + H+ + 10-Formyl-THF-polyglutamate in the cytosol. 10-Formyltetrahydrofolyl L-glutamate:L-glutamate gamma-ligase (ADP-forming) (EC 6.3.2.17), encoded by k141_101_60069_61298.
- ATP + L-Glutamate + Dihydropteroate => ADP + Phosphate + H+ + Dihydrofolate in the cytosol. 7,8-dihydropteroate:L-glutamate ligase (ADP-forming) (EC 6.3.2.12), encoded by k141_101_60066_61292. MetaNetX MNXR97403.